A KEGG organism pathway
Organism: Chlamydia trachomatis F/SWFPminus (Prokaryotes > Bacteria > Chlamydiota > Chlamydia)
The steps and any description are KEGG's general ones. This genome's genes are matched to them by orthology.

Reactions:
  4-Hydroxybenzoate + all-trans-Polyprenyl diphosphate => 4-Hydroxy-3-polyprenylbenzoate. all-trans-Polyprenyl diphosphate + 4-Hydroxybenzoate <=> 4-Hydroxy-3-polyprenylbenzoate + Diphosphate (R05000, EC 2.5.1.39). Catalysed by 4-hydroxybenzoate polyprenyltransferase: ubiA (SWFP_2311).
  2-Methoxy-6-all-trans-polyprenyl-1,4-benzoquinol => 5-Methoxy-2-methyl-3-(all-trans-polyprenyl)benzene-1,4-diol. S-Adenosyl-L-methionine + 2-Methoxy-6-all-trans-polyprenyl-1,4-benzoquinol <=> S-Adenosyl-L-homocysteine + 5-Methoxy-2-methyl-3-(all-trans-polyprenyl)benzene-1,4-diol (R09737, EC 2.1.1.201). Catalysed by demethylmenaquinone methyltransferase / 2-methoxy-6-polyprenyl-1,4-benzoquinol methylase: ubiE (SWFP_4621).
  Demethylmenaquinol => Menaquinol. Demethylmenaquinol + S-Adenosyl-L-methionine <=> Menaquinol + S-Adenosyl-L-homocysteine (R09736, EC 2.1.1.163). Catalysed by demethylmenaquinone methyltransferase / 2-methoxy-6-polyprenyl-1,4-benzoquinol methylase: ubiE.
  4-Hydroxy-3-polyprenylbenzoate => 2-Polyprenylphenol. 2-Polyprenylphenol + CO2 <=> 4-Hydroxy-3-polyprenylbenzoate (R04985, EC 4.1.1.98). Catalysed by flavin prenyltransferase: SWFP_2321.
  3-[(1-Carboxyvinyl)oxy]benzoate => 6-Amino-6-deoxyfutalosine. S-Adenosyl-L-methionine + 3-[(1-Carboxyvinyl)oxy]benzoate + H2O <=> 6-Amino-6-deoxyfutalosine + L-Methionine + HCO3- (R10667, EC 2.5.1.120). Catalysed by aminodeoxyfutalosine synthase: SWFP_4601.
  Dehypoxanthine futalosine => Cyclic dehypoxanthine futalosine. Dehypoxanthine futalosine + S-Adenosyl-L-methionine <=> Cyclic dehypoxanthine futalosine + 5'-Deoxyadenosine + L-Methionine (R08588, EC 1.21.98.1). Catalysed by cyclic dehypoxanthinyl futalosine synthase: SWFP_8431.
  2-Polyprenyl-6-methoxy-1,4-benzoquinone + S-Adenosyl-L-methionine <=> 2-Polyprenyl-3-methyl-6-methoxy-1,4-benzoquinone + S-Adenosyl-L-homocysteine (R08774). Catalysed by demethylmenaquinone methyltransferase / 2-methoxy-6-polyprenyl-1,4-benzoquinol methylase: ubiE.

This pathway is Ubiquinone and other terpenoid-quinone biosynthesis - Chlamydia trachomatis F/SWFPminus.
KEGG pathway ctfw00130
Class: Metabolism > Metabolism of cofactors and vitamins

Ubiquinone (UQ), also called coenzyme Q, and plastoquinone (PQ) are electron carriers in oxidative phosphorylation and photosynthesis, respectively. The quinoid nucleus of ubiquinone is derived from the shikimate pathway; 4-hydroxybenzoate is directly formed from chorismate in bacteria, while it can be formed from either chorismate or tyrosine in yeast. The following biosynthesis of terpenoid moiety involves reactions of prenylation, decarboxylation, and three hydroxylations alternating with three methylations. The order of these reactions are somewhat different between bacteria and yeast. Phylloquinone (vitamin K1), menaquinone (vitamin K2), and tocopherol (vitamin E) are fat-soluble vitamins. Phylloquinone is a compound present in all photosynthetic plants serving as a cofactor for photosystem I-mediated electron transport. Menaquinone is an obligatory component of the electron-transfer pathway in bacteria.
